Carotenoid biosynthesis in Corynebacterium diphtheriae (strain ATCC 27012 / C7 (beta))
Subsystem of Path2Models BMID000000140523, a genome-scale metabolic model of Corynebacterium diphtheriae (strain ATCC 27012 / C7 (beta)). It holds 3 reactions and 1 gene.
The model assigns no subsystems; reactions are grouped by the KEGG pathway of their KEGG reaction, so a group may be only a fragment of its pathway. Arrows are two-way because the pipeline did not curate directions.

- 2 Geranylgeranyl diphosphate <=> diphosphate(3-) + (1R,2R,3R)-prephytoene diphosphate in the intracellular. Geranylgeranyl-diphosphate:geranylgeranyl-diphosphate geranylgeranyltransferase (EC 2.5.1.32, 2.5.1.99), no gene assigned.
- diphosphate(3-) + all-trans-phytoene <=> (1R,2R,3R)-prephytoene diphosphate in the intracellular. prephytoene diphosphate:geranylgeranyl-diphosphate geranylgeranyltransferase (EC 2.5.1.32, 2.5.1.99), encoded by MetaCyc_GHGE_1878_MONOMER.
- diphosphate(3-) + 15-cis-phytoene <=> (1R,2R,3R)-prephytoene diphosphate in the intracellular. prephytoene diphosphate:geranylgeranyl-diphosphate geranylgeranyltransferase (EC 2.5.1.32), encoded by MetaCyc_GHGE_1878_MONOMER.